CMP-N-acetylneuraminate biosynthesis I (eukaryotes) in an organism or community that the file does not name
Subsystem of Mergem of CHO translated to metanetx (mergem v1.1.0) (natJimenez/eukaryo_methods), a genome-scale metabolic model of an organism or community that the file does not name. It holds 5 reactions and 6 genes.

1. N-acylmannosamine kinase
   N-acetyl-D-mannosamine + ATP → H+ + N-acetyl-D-mannosamine 6-phosphate + ADP  (cytosol)
   Genes: gp_EGW__ZERO____NINE____NINE____THREE____THREE______FOUR____SIX______ONE__ or gp_EGW__ONE____ONE____ONE____FOUR____THREE______FOUR____SIX______ONE__

2. N-acetylneuraminate 9-phosphate synthase
   phosphoenolpyruvate + N-acetyl-D-mannosamine 6-phosphate + H2O → N-acetyl-β-neuraminate 9-phosphate + phosphate  (cytosol)
   Genes: gp_EGW__ZERO____SEVEN____NINE____TWO____NINE______FOUR____SIX______ONE__

3. N-acetylneuraminate-9-phosphate phosphatase
   N-acetyl-β-neuraminate 9-phosphate + H2O → N-acetyl-β-neuraminate + phosphate  (cytosol)
   Genes: gp_EGW__ZERO____SIX____EIGHT____SIX____SIX______FOUR____SIX______ONE__

4. N-acylneuraminate cytidylyltransferase
   N-acetyl-β-neuraminate + CTP → CMP-N-acetyl-β-neuraminate + diphosphate  (cytosol)
   Genes: gp_EGW__ZERO____SEVEN____NINE____TWO____NINE______FOUR____SIX______ONE__ or gp_EGW__ZERO____NINE____THREE____FIVE____ZERO______FOUR____SIX______ONE__ or gp_EGW__ZERO____ZERO____FIVE____SIX____FOUR______FOUR____SIX______ONE__

5. UDP-N-acetylglucosamine 2-epimerase
   UDP-N-acetyl-α-D-glucosamine + H2O → N-acetyl-α-D-mannosamine + UDP + H+  (cytosol)
   Genes: gp_EGW__ZERO____NINE____NINE____THREE____THREE______FOUR____SIX______ONE__